De Novo Triacylglycerol Biosynthesis TG(22:1(13Z)/22:4(7Z,10Z,13Z,16Z)/20:4(5Z,8Z,11Z,14Z)) (SMP0023669, PW024544)

Organism: Homo sapiens
Category: Metabolic

Summary
A triglyceride (TG, triacylglycerol, TAG, or triacylglyceride) is an ester derived from glycerol and three fatty acids. Triglycerides are the main constituents of body fat in humans and other animals, as well as vegetable fat. They are also present in the blood to enable the bidirectional transference of adipose fat and blood glucose from the liver, and are a major component of human skin oils. (Wikipedia) De novo biosynthesis of triglycerides is also known as the phosphatidic acid pathway, and it is mainly associated with the liver and adipose tissue. All membrane-localized enzymes are coloured dark green in the image. First, dihydroxyacetone phosphate (or glycerone phosphate) from glycolysis is used by the cytosolic enzyme glycerol-3-phosphate dehydrogenase [NAD(+)] to synthesize sn-glycerol 3-phosphate. Second, the mitochondrial outer membrane enzyme glycerol-3-phosphate acyltransferase esterifies an acyl-group to the sn-1 position of sn-glycerol 3-phosphate to form 1-acyl-sn-glycerol 3-phosphate (lysophosphatidic acid or LPA). The next three steps are localized to the endoplasmic reticulum membrane. The enzyme 1-acyl-sn-glycerol-3-phosphate acyltransferase converts LPA into phosphatidic acid (1,2-diacyl-sn-glycerol 3-phosphate) by esterifying an acyl-group to the sn-2 position of the glycerol backbone. Next, magnesium-dependent phosphatidate phosphatase catalyzes the conversion of phosphatidic acid into diacylglycerol. Last, the enzyme diacylglycerol O-acyltransferase synthesizes triacylglycerol from diacylglycerol and a fatty acyl-CoA.

Steps
1. NADH + Dihydroxyacetone phosphate + Hydrogen Ion => NAD + Glycerol 3-phosphate; enzyme: Glycerol-3-phosphate dehydrogenase [NAD(+)], cytoplasmic (GPD1)
2. Glycerol 3-phosphate + Erucoyl-CoA => Coenzyme A + LPA(22:1(13Z)/0:0); enzyme: Glycerol-3-phosphate acyltransferase 1, mitochondrial (GPAM)
3. LPA(22:1(13Z)/0:0) + Adrenoyl-CoA => Coenzyme A + PA(22:1(13Z)/22:4(7Z,10Z,13Z,16Z)); enzyme: 1-acyl-sn-glycerol-3-phosphate acyltransferase alpha (AGPAT1)
4. Water + PA(22:1(13Z)/22:4(7Z,10Z,13Z,16Z)) => DG(22:1(13Z)/22:4(7Z,10Z,13Z,16Z)/0:0) + Phosphate; enzyme: Phosphatidate phosphatase LPIN1 (LPIN1)
5. DG(22:1(13Z)/22:4(7Z,10Z,13Z,16Z)/0:0) + Arachidonyl-CoA => Coenzyme A + TG(22:1(13Z)/22:4(7Z,10Z,13Z,16Z)/20:4(5Z,8Z,11Z,14Z)); enzyme: Diacylglycerol O-acyltransferase 1 (DGAT1)

Linked pathways
Glycolysis via Dihydroxyacetone phosphate

Proteins
Glycerol-3-phosphate acyltransferase 1, mitochondrial (GPAM, Q9HCL2); Glycerol-3-phosphate dehydrogenase [NAD(+)], cytoplasmic (GPD1, P21695); 1-acyl-sn-glycerol-3-phosphate acyltransferase alpha (AGPAT1, Q99943); Diacylglycerol O-acyltransferase 1 (DGAT1, O75907); Phosphatidate phosphatase LPIN1 (LPIN1, Q14693)

Metabolites
Adrenoyl-CoA; Arachidonyl-CoA; Coenzyme A; DG(22:1(13Z)/22:4(7Z,10Z,13Z,16Z)/0:0); Dihydroxyacetone phosphate; Erucoyl-CoA; Glycerol 3-phosphate; Hydrogen Ion; LPA(22:1(13Z)/0:0); NAD; NADH; PA(22:1(13Z)/22:4(7Z,10Z,13Z,16Z)); Phosphate; TG(22:1(13Z)/22:4(7Z,10Z,13Z,16Z)/20:4(5Z,8Z,11Z,14Z)); Water

References
PMID 18238778, PMID 21873652, PMID 16214399, PMID 8944226, PMID 24549054, PMID 7772607, PMID 14702039, PMID 17974005